A KEGG organism pathway
Organism: Chlamydia trachomatis Ia/SotonIa1 (Prokaryotes > Bacteria > Chlamydiota > Chlamydia)
Genes are placed on KEGG's reference pathway by orthology. The organism may not use every step.

Genes:
SOTONIA1_00623: enolase [K01689; EC 4.2.1.11]
SOTONIA1_00902: polynucleotide phosphorylase/polyadenylase [K00962; EC 2.7.7.8]
SOTONIA1_00418: exoribonuclease R [K12573; EC 3.1.13.1]
SOTONIA1_00523: hypothetical protein [K03628]
SOTONIA1_00212: diphosphate--fructose-6-phosphate 1-phosphotransferase [K00850; EC 2.7.1.11]
SOTONIA1_00417: molecular chaperone DnaK [K04043]
SOTONIA1_00112: chaperonin GroEL [K04077; EC 5.6.1.7]
SOTONIA1_00431: poly(A) polymerase I [K00970; EC 2.7.7.19]
SOTONIA1_00751: tRNA CCA-pyrophosphorylase [K00970; EC 2.7.7.19]

The pathway described above: RNA degradation - Chlamydia trachomatis Ia/SotonIa1
KEGG pathway ctrh03018
Class: Genetic Information Processing > Folding, sorting and degradation
